SRR9274690.asm1 (Gibbons-Lab/2021_microbiome_course_data): Transport, ABC system
Organism: an organism or community that the file does not name
6 reactions and 9 genes.
The model file names no subsystems; reactions are grouped by the subsystem or pathway that their identifiers have in BiGG, VMH, KEGG or MetaCyc, so a group may be only a fragment of its pathway.

reaction | equation | compartment | EC | gene rule | PMID
GABA transport via ABC system  periplasm | 4-Aminobutanoate [periplasm] + ATP [cytosol] + H2O [cytosol] => 4-Aminobutanoate [cytosol] + ADP [cytosol] + H+ [cytosol] + Phosphate [cytosol] | several | - | k141_40_13 | -
L Alaninylglutamate  LalaLglu  transport via ABC system  periplasm | L-alanine-L-glutamate [periplasm] + ATP [cytosol] + H2O [cytosol] => L-alanine-L-glutamate [cytosol] + ADP [cytosol] + H+ [cytosol] + Phosphate [cytosol] | several | - | (k141_60_49 and k141_60_90 and k141_87_14) or (k141_60_49 and k141_60_90 and k141_87_10 and k141_87_14) | -
Beta alanyl L alanine transport via ABC system  periplasm | ATP [cytosol] + Beta Alaninamide [periplasm] + H2O [cytosol] => ADP [cytosol] + Beta Alaninamide [cytosol] + H+ [cytosol] + Phosphate [cytosol] | several | - | (k141_60_49 and k141_60_90 and k141_87_14) or (k141_60_49 and k141_60_90 and k141_87_10 and k141_87_14) | -
Phenylacetaldehyde transport via ABC system  periplasm | ATP [cytosol] + H2O [cytosol] + Phenylacetaldehyde [periplasm] => ADP [cytosol] + H+ [cytosol] + Phenylacetaldehyde [cytosol] + Phosphate [cytosol] | several | - | k141_58_19 | -
Phenyl ethylamine transport via ABC system  periplasm | ATP [cytosol] + H2O [cytosol] + Phenethylamine [periplasm] => ADP [cytosol] + H+ [cytosol] + Phenethylamine [cytosol] + Phosphate [cytosol] | several | - | k141_58_19 | -
Urea transport via ABC system (periplasm) | ATP [cytosol] + H2O [cytosol] + Urea [periplasm] => ADP [cytosol] + H+ [cytosol] + Phosphate [cytosol] + Urea [cytosol] | several | - | k141_83_229 and k141_83_230 and k141_83_232 | -